Clostridium scindens ATCC 35704 (cgj-tang/MAMBO_MCMC_run): Folate Metabolism
Organism: [Clostridium] scindens ATCC 35704
14 reactions and 14 genes.
The model file names no subsystems; reactions are grouped by the subsystem or pathway that their identifiers have in BiGG, VMH, KEGG or MetaCyc, so a group may be only a fragment of its pathway.

reaction | equation | compartment | EC | gene rule | PMID
alkaline phosphatase (Dihydroneopterin) | 7,8-dihydroneopterin 3'-triphosphate(4-) + 3 H2O -> Dihydroneopterin + 2 H+ + 3 phosphate | cytosol | 3.1.3.1 | 0000000.0.peg.318 | -
Meso-diaminopimelate D-dehydrogenase | meso-2,6-Diaminoheptanedioate + H2O + NADP+ <-> H+ + L-2-Amino-6-oxopimelate + NADPH + Ammonium | cytosol | 1.4.1.16 | 411468.9.peg.745 | -
dihydrofolate reductase | 7,8-Dihydrofolate + NADP+ <-> Folate + NADPH | cytosol | 1.5.1.3 | 0000000.0.peg.328 or 0000000.0.peg.739 | -
Formiminotetrahydrofolate cyclodeaminase (EC 4.3.1.4) | 5-Formiminotetrahydrofolate + 2 H+ <-> 5,10-Methenyltetrahydrofolate + Ammonium | cytosol | 3.2.1.18 | 0000000.0.peg.1727 | -
methenyltetrahydrofolate cyclohydrolase | H2O + 5,10-Methenyltetrahydrofolate <-> 10-Formyltetrahydrofolate + H+ | cytosol | 3.5.4.9 | 0000000.0.peg.1289 or 0000000.0.peg.1728 | -
folylpolyglutamate synthetase (10fthf) | 10-Formyltetrahydrofolate + ATP + 4 L-glutamate(1-) -> 10-formyltetrahydrofolate-[Glu](5) + ADP + 3 H2O + H+ + phosphate | cytosol | 6.3.2.17 | 0000000.0.peg.2423 or 0000000.0.peg.320 | -
methylenetetrahydrofolate dehydrogenase (NADP) | 5,10-Methylenetetrahydrofolate + NADP+ <-> 5,10-Methenyltetrahydrofolate + NADPH | cytosol | 1.5.1.5 | 0000000.0.peg.1728 | -
TetrahydrofolateL-glutamate gamma-ligase (ADP-forming) | ATP + L-glutamate(1-) + 5,6,7,8-Tetrahydrofolate -> ADP + H+ + phosphate + Tetrahydrofolyl-[Glu](2) | cytosol | 6.3.2.17 | 0000000.0.peg.2423 or 0000000.0.peg.320 | -
5-formethyltetrahydrofolate cyclo-ligase | 5-formyltetrahydrofolate(2-) + ATP -> ADP + 5,10-Methenyltetrahydrofolate + phosphate | cytosol | 6.3.3.2 | 0000000.0.peg.1272 | -
Formate-tetrahydrofolate ligase | ATP + Formate + 5,6,7,8-Tetrahydrofolate -> 10-Formyltetrahydrofolate + ADP + phosphate | cytosol | 6.3.2.17 | 0000000.0.peg.1289 | -
2-amino-4-hydroxy-6-hydroxymethyldihydropteridine diphosphokinase | 2-Amino-4-hydroxy-6-hydroxymethyl-7,8-dihydropteridine + ATP -> 2-Amino-4-hydroxy-6-hydroxymethyl-7,8-dihydropteridine diphosphate + AMP + H+ | cytosol | 2.7.6.3 | 0000000.0.peg.316 | -
dihydropteroate synthase | 2-Amino-4-hydroxy-6-hydroxymethyl-7,8-dihydropteridine diphosphate + 4-Aminobenzoate -> Dihydropteroate + Diphosphate | cytosol | 2.5.1.15 | 0000000.0.peg.317 | -
methylenetetrahydrofolate reductase NADPH2 | 5-Methyltetrahydrofolate + NADP+ <-> 2 H+ + 5,10-Methylenetetrahydrofolate + NADPH | cytosol | 1.5.1.20 | 0000000.0.peg.1133 or 0000000.0.peg.2925 | -
5-methyltetrahydrofolate:NAD+ oxidoreductase One carbon pool by folate / Methane metabolism EC:1.5.1.20 | 5-Methyltetrahydrofolate + NAD+ <-> 2 H+ + 5,10-Methylenetetrahydrofolate + NADH | cytosol | 1.5.1.20 | 0000000.0.peg.1133 or 0000000.0.peg.2925 | -